Starch and sucrose metabolism - Escherichia sp. F1
KEGG pathway esf00500
Organism: Escherichia sp. F1 (Prokaryotes > Bacteria > Enterobacteria > Escherichia)
The steps and any description are KEGG's general ones. This genome's genes are matched to them by orthology.
Only part of this genome's gene assignments is listed here.
Class: Metabolism > Carbohydrate metabolism

[Glycogen biosynthesis, glucose-1P => glycogen/starch (module M00854, complete in this genome)]
Step 1: D-Glucose 1-phosphate => UDP-glucose. UTP + D-Glucose 1-phosphate <=> Diphosphate + UDP-glucose (R00289, EC 2.7.7.9). Catalysed by UTP--glucose-1-phosphate uridylyltransferase: galF (ACK8NJ_09060), galU (ACK8NJ_13280).
Step 2: UDP-glucose => Amylose. Reaction R00292.
Step 3: From the substrate of step 1: D-Glucose 1-phosphate => ADP-glucose. ATP + D-Glucose 1-phosphate <=> Diphosphate + ADP-glucose (R00948, EC 2.7.7.27). Catalysed by glucose-1-phosphate adenylyltransferase: glgC (ACK8NJ_01480).
Step 4: ADP-glucose => Amylose. ADP-glucose + Amylose <=> ADP + Amylose (R02421, EC 2.4.1.21). Catalysed by starch synthase: glgA (ACK8NJ_01485).
Step 5: Amylose <=> Starch (R02110, EC 2.4.1.18). Catalysed by 1,4-alpha-glucan branching enzyme: glgB (ACK8NJ_01470).

[Glycogen degradation, glycogen => glucose-6P (module M00855, complete in this genome)]
Step 1: Starch => D-Glucose 1-phosphate. Starch + Orthophosphate <=> Amylose + D-Glucose 1-phosphate (R02111, EC 2.4.1.1). Catalysed by glycogen phosphorylase: glgP (ACK8NJ_01490), malP (ACK8NJ_01575); 4-alpha-glucanotransferase: malQ (ACK8NJ_01580); glycogen debranching enzyme: glgX (ACK8NJ_01475).
Step 2: D-Glucose 1-phosphate <=> D-Glucose 6-phosphate (R08639, EC 5.4.2.2). Catalysed by phosphoglucomutase: pgm (ACK8NJ_16475).

[Further reactions]
  D-Glucose => D-Glucose 6-phosphate. ATP + D-Glucose <=> ADP + D-Glucose 6-phosphate (R00299, EC 2.7.1.2). Catalysed by glucokinase: glk (ACK8NJ_06875).
  D-Glucose 6-phosphate <=> D-Fructose 6-phosphate (R00771, EC 5.3.1.9). Catalysed by glucose-6-phosphate isomerase: pgi (ACK8NJ_22145).
  alpha,alpha'-Trehalose 6-phosphate => alpha,alpha-Trehalose. alpha,alpha'-Trehalose 6-phosphate + H2O <=> alpha,alpha-Trehalose + Orthophosphate (R02778, EC 3.1.3.12). Catalysed by trehalose 6-phosphate phosphatase: otsB (ACK8NJ_09715).
  alpha,alpha-Trehalose => alpha,alpha'-Trehalose 6-phosphate. alpha,alpha-Trehalose + Protein N(pi)-phospho-L-histidine <=> alpha,alpha'-Trehalose 6-phosphate + Protein histidine (R02780, EC 2.7.1.201). Catalysed by sugar PTS system EIIA component: crr (ACK8NJ_06720); trehalose PTS system EIIBC or EIIBCA component: treB (ACK8NJ_20615).
  Cellobiose => D-Glucose. Cellobiose + H2O <=> 2 D-Glucose (R00306, EC 3.2.1.21). Catalysed by beta-glucosidase: bglX (ACK8NJ_08625).
  6-Phospho-beta-D-glucosyl-(1,4)-D-glucose => D-Glucose 6-phosphate + D-Glucose. 6-Phospho-beta-D-glucosyl-(1,4)-D-glucose + H2O <=> D-Glucose + D-Glucose 6-phosphate (R00839, EC 3.2.1.86). Catalysed by 6-phospho-beta-glucosidase: celF (ACK8NJ_10555); 6-phospho-beta-glucosidase: bglA (ACK8NJ_04405), bglB (ACK8NJ_23685).
  Cellodextrin => Cellobiose + D-Glucose. Cellodextrin + (n-2) H2O <=> (n-2) D-Glucose + Cellobiose (R02887, EC 3.2.1.21). Catalysed by beta-glucosidase: bglX.
  Starch <=> Dextrin + Maltose (R02112, EC 3.2.1.1). Catalysed by alpha-amylase: malS (ACK8NJ_00715), amyA (ACK8NJ_09560).
  Maltose => D-Glucose. Maltose + H2O <=> 2 D-Glucose (R00028, EC 3.2.1.20). Catalysed by alpha-glucosidase: malZ (ACK8NJ_17760).
  Maltose => Maltose 6'-phosphate. Protein N(pi)-phospho-L-histidine + Maltose <=> Protein histidine + Maltose 6'-phosphate (R04111, EC 2.7.1.208). Catalysed by sugar PTS system EIIA component: crr; maltose/glucose PTS system EIICB component: malX (ACK8NJ_11140).
  Maltose => D-Glucose + Amylose. Amylose + n D-Glucose <=> n Maltose (R05196, EC 2.4.1.25). Catalysed by 4-alpha-glucanotransferase: malQ.
  Maltodextrin => Maltose. Maltodextrin + H2O <=> Maltose (R11262, EC 3.2.1.1). Catalysed by alpha-amylase: malS, amyA.
  Sucrose => D-Glucose + D-Fructose. Sucrose + H2O <=> D-Fructose + D-Glucose (R00801, EC 3.2.1.20, 3.2.1.26). Catalysed by alpha-glucosidase: malZ; beta-fructofuranosidase: cscA (ACK8NJ_07005).
  Sucrose 6-phosphate => D-Fructose + D-Glucose 6-phosphate. Sucrose 6-phosphate + H2O <=> D-Fructose + D-Glucose 6-phosphate (R03921, EC 3.2.1.26). Catalysed by beta-fructofuranosidase: cscA.
  UDP-glucose => Cellulose. UDP-glucose + Cellulose <=> UDP + Cellulose (R02889, EC 2.4.1.12). Catalysed by cellulose synthase (UDP-forming): bcsA (ACK8NJ_00925).
  beta-D-Glucoside => D-Glucose. beta-D-Glucoside + H2O <=> D-Glucose + ROH (R03527, EC 3.2.1.21). Catalysed by beta-glucosidase: bglX.

[Modules complete in this genome]
  Glycogen degradation, glycogen => glucose-6P (M00855)
  Glycogen biosynthesis, glucose-1P => glycogen/starch (M00854)
